De Novo Triacylglycerol Biosynthesis TG(16:0/20:5(5Z,8Z,11Z,14Z,17Z)/22:5(4Z,7Z,10Z,13Z,16Z)) (SMP0089435, PW090455)

Organism: Rattus norvegicus
Category: Metabolic

Summary
A triglyceride (TG, triacylglycerol, TAG, or triacylglyceride) is an ester derived from glycerol and three fatty acids. Triglycerides are the main constituents of body fat in humans and other animals, as well as vegetable fat. They are also present in the blood to enable the bidirectional transference of adipose fat and blood glucose from the liver, and are a major component of human skin oils (Wikipedia). De novo biosynthesis of triglycerides is also known as the phosphatidic acid pathway, and it is mainly associated with the liver and adipose tissue. All membrane-localized enzymes are coloured dark green in the image. First, dihydroxyacetone phosphate (or glycerone phosphate) from glycolysis is used by the cytosolic enzyme glycerol-3-phosphate dehydrogenase [NAD(+)] to synthesize sn-glycerol 3-phosphate. Second, the mitochondrial outer membrane enzyme glycerol-3-phosphate acyltransferase esterifies an acyl-group to the sn-1 position of sn-glycerol 3-phosphate to form 1-acyl-sn-glycerol 3-phosphate (lysophosphatidic acid or LPA). The next three steps are localized to the endoplasmic reticulum membrane. The enzyme 1-acyl-sn-glycerol-3-phosphate acyltransferase converts LPA into phosphatidic acid (1,2-diacyl-sn-glycerol 3-phosphate) by esterifying an acyl-group to the sn-2 position of the glycerol backbone. Next, magnesium-dependent phosphatidate phosphatase catalyzes the conversion of phosphatidic acid into diacylglycerol. Last, the enzyme diacylglycerol O-acyltransferase synthesizes triacylglycerol from diacylglycerol and a fatty acyl-CoA.

Proteins
Glycerol-3-phosphate dehydrogenase [NAD(+)] (Gpd1l, D3ZAP9); Glycerol-3-phosphate acyltransferase 2, mitochondrial (Gpat2, D3ZI76); 1-acylglycerol-3-phosphate O-acyltransferase 1; Lipin 2; Diacylglycerol O-acyltransferase 1 (Dgat1, Q9ERM3)

Metabolites
Coenzyme A; DG(16:0/20:5(5Z,8Z,11Z,14Z,17Z)/0:0); Dihydroxyacetone phosphate; Eicosapentaenoyl-CoA; Glycerol 3-phosphate; Hydrogen Ion; LPA(16:0/0:0); NAD; NADH; Osbondoyl-CoA; PA(16:0/20:5(5Z,8Z,11Z,14Z,17Z)); Palmityl-CoA; Phosphate; TG(16:0/20:5(5Z,8Z,11Z,14Z,17Z)/22:5(4Z,7Z,10Z,13Z,16Z)); Water

Reactions and transport
1. NADH + Dihydroxyacetone phosphate + Hydrogen Ion => NAD + Glycerol 3-phosphate; catalysed by Glycerol-3-phosphate dehydrogenase [NAD(+)], cytoplasmic (Gpd1l)
2. Palmityl-CoA + Glycerol 3-phosphate => Coenzyme A + LPA(16:0/0:0); catalysed by Glycerol-3-phosphate acyltransferase 2, mitochondrial (Gpat2)
3. Transport: LPA(16:0/0:0) [Mitochondrial Outer Membrane] => LPA(16:0/0:0) [Endoplasmic Reticulum Membrane]
4. Eicosapentaenoyl-CoA + LPA(16:0/0:0) => Coenzyme A + PA(16:0/20:5(5Z,8Z,11Z,14Z,17Z)); catalysed by 1-acylglycerol-3-phosphate O-acyltransferase 1
5. Water + PA(16:0/20:5(5Z,8Z,11Z,14Z,17Z)) => DG(16:0/20:5(5Z,8Z,11Z,14Z,17Z)/0:0) + Phosphate; catalysed by Lipin 2
6. Osbondoyl-CoA + DG(16:0/20:5(5Z,8Z,11Z,14Z,17Z)/0:0) => Coenzyme A + TG(16:0/20:5(5Z,8Z,11Z,14Z,17Z)/22:5(4Z,7Z,10Z,13Z,16Z)); catalysed by Diacylglycerol O-acyltransferase (Dgat1)

Linked pathways
Glycolysis via Dihydroxyacetone phosphate